# Streptomycin biosynthesis - Streptomyces sp. ID38640
KEGG pathway stid00521
Organism: Streptomyces sp. ID38640 (Prokaryotes > Bacteria > Actinomycetota > Streptomyces)
Genes are placed on KEGG's reference pathway by orthology. The organism may not use every step.
Only part of this genome's gene assignments is listed here.
Class: Metabolism > Biosynthesis of other secondary metabolites

Streptomycin is an aminocyclitol-aminoglycoside antibiotic produced by Streptomyces griseus. Streptomycin consists of aminocyclitol (streptidine), 6-deoxyhexose (streptose), and N-methyl-L-glucosamine moieties, which are formed by independent biosynthetic pathways. All of the moieties are derived from D-glucose. The streptidine moiety is synthesized via myo-inositol, which is then oxidized at C-1 and transaminated to give scyllo-inosamine. After phosphorylation, the compound is transamidinated by arginine. The same procedure is repeated at the C-3 position. The streptose moiety is made from D-glucose via a dTDP-glucose pathway. The exact biosynthetic route for the N-methyl-L-glucosamine moiety is unknown, though the biosynthetic gene cluster have been proposed.

Reactions:
* dTDP-glucose => dTDP-4-oxo-6-deoxy-D-glucose. dTDP-glucose <=> dTDP-4-oxo-6-deoxy-D-glucose + H2O (R06513, EC 4.2.1.46). Catalysed by dTDP-glucose 4,6-dehydratase: rfbB (G7Z12_01800).
* D-Glucose 6-phosphate <=> 1D-myo-Inositol 3-phosphate (R07324, EC 5.5.1.4). Catalysed by myo-inositol-1-phosphate synthase: G7Z12_18220.
